Path2Models BMID000000142086: Biosynthesis of ansamycins
Organism: Micavibrio aeruginosavorus EPB
1 reaction and 1 gene.
The model assigns no subsystems; reactions are grouped by the KEGG pathway of their KEGG reaction, so a group may be only a fragment of its pathway. Arrows are two-way because the pipeline did not curate directions.

1. sedoheptulose-7-phosphate:D-glyceraldehyde-3-phosphate glycolaldehydetransferase (MNXR60191_i), EC 2.2.1.-, 2.2.1.1
   sedoheptulose 7-phosphate(2-) + 1-deoxy-1-imino-D-erythrose 4-phosphate <=> 3-amino-3-deoxy-D-fructose 6-phosphate + D-ribose 5-phosphate  (intracellular)
   Genes: A11S_1125